A KEGG organism pathway
Organism: Sphingomonas sp. AAP5 (Prokaryotes > Bacteria > Alphaproteobacteria > Sphingomonas)
Derived from the reference map by orthology, which does not show that the pathway is active here.

## Reaction sequence 1
1) Benzene => Phenol. Benzene + Oxygen + NADH + H+ <=> Phenol + NAD+ + H2O (R10042, EC 1.14.13.244). Catalysed by phenol/toluene 2-monooxygenase (NADH) P3/A3: E2E30_19870; phenol/toluene 2-monooxygenase (NADH) P1/A1: E2E30_19880; phenol/toluene 2-monooxygenase (NADH) P2/A2: E2E30_19875; phenol/toluene 2-monooxygenase (NADH) P4/A4: E2E30_19865; phenol/toluene 2-monooxygenase (NADH) P5/A5: E2E30_19860; phenol/toluene 2-monooxygenase (NADH) P0/A0: E2E30_19885.
2) Phenol => Catechol. Phenol + Oxygen + NADH + H+ <=> Catechol + NAD+ + H2O (R10043, EC 1.14.13.244). Catalysed by phenol/toluene 2-monooxygenase (NADH) P3/A3: E2E30_19870; phenol/toluene 2-monooxygenase (NADH) P1/A1: E2E30_19880; phenol/toluene 2-monooxygenase (NADH) P2/A2: E2E30_19875; phenol/toluene 2-monooxygenase (NADH) P4/A4: E2E30_19865; phenol/toluene 2-monooxygenase (NADH) P5/A5: E2E30_19860; phenol/toluene 2-monooxygenase (NADH) P0/A0: E2E30_19885.

## Further reactions
Chloranil => Tetrachlorohydroquinone. Tetrachlorohydroquinone + NAD+ <=> Chloranil + NADH + H+ (R11585, EC 1.1.1.404). Catalysed by tetrachlorobenzoquinone reductase: E2E30_04355.
2,5-Dichloro-carboxymethylenebut-2-en-4-olide => 2,5-Dichloro-4-oxohex-2-enedioate. 2,5-Dichloro-carboxymethylenebut-2-en-4-olide + H2O <=> 2,5-Dichloro-4-oxohex-2-enedioate (R06835, EC 3.1.1.45). Catalysed by carboxymethylenebutenolidase: E2E30_00870, E2E30_12315.
Chloroacetic acid => Glycolate. Chloroacetic acid + H2O <=> Glycolate + Hydrochloric acid (R05287, EC 3.8.1.2). Catalysed by 2-haloacid dehalogenase: E2E30_02185.
cis-2-Chloro-4-carboxymethylenebut-2-en-1,4-olide => 2-Chloromaleylacetate. cis-2-Chloro-4-carboxymethylenebut-2-en-1,4-olide + H2O <=> 2-Chloromaleylacetate (R05511, EC 3.1.1.45). Catalysed by carboxymethylenebutenolidase: E2E30_00870, E2E30_12315.
trans-4-Carboxymethylenebut-2-en-4-olide => 2-Maleylacetate. trans-4-Carboxymethylenebut-2-en-4-olide + H2O <=> 2-Maleylacetate (R06838, EC 3.1.1.45). Catalysed by carboxymethylenebutenolidase: E2E30_00870, E2E30_12315.
4-Chlorocatechol => 3-Chloro-cis,cis-muconate. 4-Chlorocatechol + Oxygen <=> 3-Chloro-cis,cis-muconate (R04258, EC 1.13.11.1). Catalysed by catechol 1,2-dioxygenase: E2E30_19915.
cis-4-Carboxymethylenebut-2-en-4-olide => 2-Maleylacetate. cis-4-Carboxymethylenebut-2-en-4-olide + H2O <=> 2-Maleylacetate (R03893, EC 3.1.1.45). Catalysed by carboxymethylenebutenolidase: E2E30_00870, E2E30_12315.
3-Chloro-cis,cis-muconate => Protoanemonin. 3-Chloro-cis,cis-muconate <=> Protoanemonin + Hydrochloric acid + CO2 (R05390, EC 5.5.1.1). Catalysed by muconate cycloisomerase: E2E30_19925.
Protoanemonin => cis-Acetylacrylate. Protoanemonin + H2O <=> cis-Acetylacrylate (R05510, EC 3.1.1.45). Catalysed by carboxymethylenebutenolidase: E2E30_00870, E2E30_12315.
Tetrachlorocatechol => Tetrachloro-cis,cis-muconate. Tetrachlorocatechol + Oxygen <=> Tetrachloro-cis,cis-muconate (R09134, EC 1.13.11.1). Catalysed by catechol 1,2-dioxygenase: E2E30_19915.
2,3,5-Trichlorodienelactone => 2,3,5-Trichloromaleylacetate. 2,3,5-Trichlorodienelactone + H2O <=> 2,3,5-Trichloromaleylacetate (R09136, EC 3.1.1.45). Catalysed by carboxymethylenebutenolidase: E2E30_00870, E2E30_12315.

The pathway described above: Chlorocyclohexane and chlorobenzene degradation - Sphingomonas sp. AAP5
KEGG pathway saap00361
Class: Metabolism > Xenobiotics biodegradation and metabolism

## Modules complete in this genome
Benzene degradation, benzene => catechol (M00548)
